A KEGG organism pathway
Organism: Aeromonas hydrophila AH10 (Prokaryotes > Bacteria > other Gammaproteobacteria > Aeromonas)
Derived from the reference map by orthology, which does not show that the pathway is active here.

## Reactions
* Propenoyl-CoA <=> 3-Hydroxypropionyl-CoA. 3-Hydroxypropionyl-CoA <=> Propenoyl-CoA + H2O (R03045, EC 4.2.1.17). Catalysed by 3-hydroxyacyl-CoA dehydrogenase / enoyl-CoA hydratase / 3-hydroxybutyryl-CoA epimerase: fadJ (VU14_10170); 3-hydroxyacyl-CoA dehydrogenase / enoyl-CoA hydratase / 3-hydroxybutyryl-CoA epimerase / enoyl-CoA isomerase: fadB (VU14_21775).
* 3-Oxopropanoate => Acetyl-CoA. 3-Oxopropanoate + CoA + NAD+ <=> Acetyl-CoA + CO2 + NADH + H+ (R00705, EC 1.2.1.18, 1.2.1.27). Catalysed by malonate-semialdehyde dehydrogenase (acetylating) / methylmalonate-semialdehyde dehydrogenase: VU14_09800, VU14_21260.
* 3-Oxopropanoate => Acetyl-CoA. 3-Oxopropanoate + CoA + NADP+ <=> Acetyl-CoA + CO2 + NADPH + H+ (R00706, EC 1.2.1.18). Catalysed by malonate-semialdehyde dehydrogenase (acetylating) / methylmalonate-semialdehyde dehydrogenase: VU14_09800, VU14_21260.
* 3-Oxopropanoate <=> beta-Alanine. L-Alanine + 3-Oxopropanoate <=> Pyruvate + beta-Alanine (R00907, EC 2.6.1.18). Catalysed by beta-alanine--pyruvate transaminase: VU14_21265.
* beta-Alanine <=> 3-Oxopropanoate. beta-Alanine + 2-Oxoglutarate <=> 3-Oxopropanoate + L-Glutamate (R00908, EC 2.6.1.19). Catalysed by 4-aminobutyrate aminotransferase / (S)-3-amino-2-methylpropionate transaminase / 5-aminovalerate transaminase: VU14_06655.
* beta-Alanine => Pantothenate. ATP + (R)-Pantoate + beta-Alanine <=> AMP + Diphosphate + Pantothenate (R02473, EC 6.3.2.1). Catalysed by pantoate--beta-alanine ligase: panC (VU14_03995).
* 5,6-Dihydrouracil <=> 3-Ureidopropionate. 5,6-Dihydrouracil + H2O <=> 3-Ureidopropionate (R02269, EC 3.5.2.2). Catalysed by dihydropyrimidinase: VU14_10210.
* Spermidine => 1,3-Diaminopropane + 4-Aminobutyraldehyde. Spermidine + Oxygen + H2O <=> 1,3-Diaminopropane + 4-Aminobutyraldehyde + Hydrogen peroxide (R01914, EC 1.5.99.6). Catalysed by spermidine dehydrogenase: VU14_06940.
* 4-Aminobutyraldehyde => 4-Aminobutanoate. 4-Aminobutyraldehyde + NAD+ + H2O <=> 4-Aminobutanoate + NADH + H+ (R02549, EC 1.2.1.19). Catalysed by aminobutyraldehyde dehydrogenase: VU14_02610.

This pathway is beta-Alanine metabolism - Aeromonas hydrophila AH10.
KEGG pathway ahi00410
Class: Metabolism > Metabolism of other amino acids
